Riboflavin metabolism in an organism or community that the file does not name
Subsystem of bin18.mdl (vicru93/Community-scale-metabolic-modelling-in-AD), a genome-scale metabolic model of an organism or community that the file does not name. It holds 9 reactions and 8 genes.
The model file names no subsystems; reactions are grouped by the subsystem or pathway that their identifiers have in BiGG, VMH, KEGG or MetaCyc, so a group may be only a fragment of its pathway.

1. D-ribulose 5-phosphate formate-lyase (L-3,4-dihydroxybutan-2-one 4-phosphate-forming), EC 4.1.99.12
   D-Ribulose5-phosphate -> Formate + H+ + 3-4-dihydroxy-2-butanone4-phosphate  (cytosol)
   Genes: bin18.fa_assembly.RAST.CDS.1697
   Rhea 18458, 18460; KEGG R07281; MetaNetX MNXR97178

2. 5-amino-6-(D-ribitylamino)uracil butanedionetransferase, EC 2.5.1.78
   4--1-D-Ribitylamino-5-aminouracil + 3-4-dihydroxy-2-butanone4-phosphate -> 2 H2O + Phosphate + H+ + 6-7-Dimethyl-8--1-D-ribityllumazine  (cytosol)
   Genes: bin18.fa_assembly.RAST.CDS.1696_mRNA and bin18.fa_assembly.RAST.CDS.1696
   Rhea 26155; KEGG R04457; MetaNetX MNXR97501

3. 6,7-Dimethyl-8-(1-D-ribityl)lumazine:6,7-dimethyl-8-(1-D-ribityl)lumazine 2,3-butanediyltransferase, EC 2.5.1.9
   H+ + 2 6-7-Dimethyl-8--1-D-ribityllumazine -> Riboflavin + 4--1-D-Ribitylamino-5-aminouracil  (cytosol)
   Genes: bin18.fa_assembly.RAST.CDS.1698_mRNA and bin18.fa_assembly.RAST.CDS.1698
   Rhea 20773, 20775; KEGG R00066; MetaNetX MNXR103430

4. ATP:riboflavin 5'-phosphotransferase, EC 2.7.1.26
   ATP + Riboflavin <-> ADP + FMN + H+  (cytosol)
   Genes: bin18.fa_assembly.RAST.CDS.4 and bin18.fa_assembly.RAST.CDS.1754
   Rhea 14360, 14358; KEGG R00549; MetaNetX MNXR103429

5. ATP:FMN adenylyltransferase, EC 2.7.7.2
   ATP + FMN -> PPi + FAD  (cytosol)
   Genes: bin18.fa_assembly.RAST.CDS.4 and bin18.fa_assembly.RAST.CDS.1754
   Rhea 17238, 17240; KEGG R00161; MetaNetX MNXR95501

6. GTP 7,8-8,9-dihydrolase (diphosphate-forming), EC 3.5.4.25
   3 H2O + GTP -> PPi + Formate + 3 H+ + 2,5-Diamino-6-(5'-phosphoribosylamino)-4-pyrimidineone  (cytosol)
   Genes: bin18.fa_assembly.RAST.CDS.1697
   Rhea 23705, 24899; KEGG R00425; MetaNetX MNXR141834, MNXR100455

7. 2,5-Diamino-6-hydroxy-4-(5-phosphoribosylamino)-pyrimidine 2-aminohydrolase, EC 3.5.4.26
   H2O + H+ + 2,5-Diamino-6-(5'-phosphoribosylamino)-4-pyrimidineone -> NH3 + 5-Amino-6--5-phosphoribosylaminouracil  (cytosol)
   Genes: bin18.fa_assembly.RAST.CDS.1699
   Rhea 21869, 21871; KEGG R03459; MetaNetX MNXR97435, MNXR141996

8. 5-amino-6-(5-phosphoribitylamino)uracil:NADP+ 1'-oxidoreductase, EC 1.1.1.193
   NADP + 5-Amino-6--5-phosphoribitylaminouracil <-> NADPH + H+ + 5-Amino-6--5-phosphoribosylaminouracil  (cytosol)
   Genes: bin18.fa_assembly.RAST.CDS.1699
   Rhea 17848, 17847; KEGG R03458; MetaNetX MNXR95898

9. 2,5-diamino-6-ribitylamino-4(3H)-pyrimidinone 5'-phosphate deaminase, EC 3.5.4.-
   H2O + H+ + 2,5-diamino-6-ribitylamino-4(3H)-pyrimidinone 5'-phosphate -> NH3 + 5-Amino-6--5-phosphoribitylaminouracil  (cytosol)
   Genes: bin18.fa_assembly.RAST.CDS.1699
   KEGG R09377; MetaNetX MNXR112805, MNXR142381